Carbon metabolism - Staphylococcus aureus subsp. aureus T0131 (MRSA)
KEGG pathway sut01200
Organism: Staphylococcus aureus subsp. aureus T0131 (MRSA) (Prokaryotes > Bacteria > Bacilli > Staphylococcus)
Genes are placed on KEGG's reference pathway by orthology. The organism may not use every step.
Class: Pathway map

[Pentose phosphate pathway (Pentose phosphate cycle) (module M00004, complete in this genome)]
1) beta-D-Glucose 6-phosphate => D-Glucono-1,5-lactone 6-phosphate. beta-D-Glucose 6-phosphate + NADP+ <=> D-Glucono-1,5-lactone 6-phosphate + NADPH + H+ (R02736, EC 1.1.1.363, 1.1.1.49). Catalysed by glucose-6-phosphate 1-dehydrogenase: SAT0131_01599. Alternatively: beta-D-Glucose 6-phosphate + NAD+ <=> D-Glucono-1,5-lactone 6-phosphate + NADH + H+ (R10907, EC 1.1.1.363). Catalysed by glucose-6-phosphate 1-dehydrogenase: SAT0131_01599.
2) D-Glucono-1,5-lactone 6-phosphate => 6-Phospho-D-gluconate. D-Glucono-1,5-lactone 6-phosphate + H2O <=> 6-Phospho-D-gluconate (R02035, EC 3.1.1.31). Catalysed by 6-phosphogluconolactonase: SAT0131_02052.
3) 6-Phospho-D-gluconate => D-Ribulose 5-phosphate. 6-Phospho-D-gluconate + NADP+ <=> D-Ribulose 5-phosphate + CO2 + NADPH + H+ (R01528, EC 1.1.1.44). Catalysed by 6-phosphogluconate dehydrogenase: SAT0131_01604. Alternatively: 6-Phospho-D-gluconate + NAD+ <=> D-Ribulose 5-phosphate + CO2 + NADH + H+ (R10221, EC 1.1.1.343). Catalysed by 6-phosphogluconate dehydrogenase: SAT0131_01604.
4) D-Ribulose 5-phosphate <=> D-Xylulose 5-phosphate (R01529, EC 5.1.3.1). Catalysed by ribulose-phosphate 3-epimerase: SAT0131_01271.
5) From the product of step 3: D-Ribulose 5-phosphate <=> D-Ribose 5-phosphate. D-Ribose 5-phosphate <=> D-Ribulose 5-phosphate (R01056, EC 5.3.1.6). Catalysed by ribose 5-phosphate isomerase A: SAT0131_02521.
6) D-Ribose 5-phosphate + D-Xylulose 5-phosphate <=> Sedoheptulose 7-phosphate + D-Glyceraldehyde 3-phosphate. Sedoheptulose 7-phosphate + D-Glyceraldehyde 3-phosphate <=> D-Ribose 5-phosphate + D-Xylulose 5-phosphate (R01641, EC 2.2.1.1). Catalysed by transketolase: SAT0131_01413.
7) Sedoheptulose 7-phosphate + D-Glyceraldehyde 3-phosphate <=> D-Erythrose 4-phosphate + D-Fructose 6-phosphate (R08575, EC 2.2.1.2). Catalysed by transaldolase: SAT0131_01896.
8) D-Erythrose 4-phosphate + D-Xylulose 5-phosphate <=> D-Fructose 6-phosphate + D-Glyceraldehyde 3-phosphate. D-Fructose 6-phosphate + D-Glyceraldehyde 3-phosphate <=> D-Erythrose 4-phosphate + D-Xylulose 5-phosphate (R01067, EC 2.2.1.1). Catalysed by transketolase: SAT0131_01413.
9) D-Fructose 6-phosphate <=> alpha-D-Glucose 6-phosphate. alpha-D-Glucose 6-phosphate <=> D-Fructose 6-phosphate (R13199, EC 5.3.1.9). Catalysed by glucose-6-phosphate isomerase: SAT0131_00995.
10) alpha-D-Glucose 6-phosphate <=> beta-D-Glucose 6-phosphate (R02739, EC 5.3.1.9). Catalysed by glucose-6-phosphate isomerase: SAT0131_00995.

[Glycolysis (Embden-Meyerhof pathway), glucose => pyruvate (module M00001, complete in this genome)]
1) alpha-D-Glucose => alpha-D-Glucose 6-phosphate. ATP + alpha-D-Glucose <=> ADP + alpha-D-Glucose 6-phosphate (R01786, EC 2.7.1.2). Catalysed by glucokinase: SAT0131_01641.
2) alpha-D-Glucose 6-phosphate <=> D-Fructose 6-phosphate. Reaction R13199 (SAT0131_00995), as in step 9 of module M00004.
3) D-Fructose 6-phosphate => D-Fructose 1,6-bisphosphate. ATP + D-Fructose 6-phosphate <=> ADP + D-Fructose 1,6-bisphosphate (R00756, EC 2.7.1.11). Catalysed by 6-phosphofructokinase 1: SAT0131_01802.
4) D-Fructose 1,6-bisphosphate <=> Glycerone phosphate + D-Glyceraldehyde 3-phosphate (R01068, EC 4.1.2.13). Catalysed by fructose-bisphosphate aldolase, class I: SAT0131_02838; fructose-bisphosphate aldolase, class II: SAT0131_02288.
5) Glycerone phosphate <=> D-Glyceraldehyde 3-phosphate. D-Glyceraldehyde 3-phosphate <=> Glycerone phosphate (R01015, EC 5.3.1.1). Catalysed by triosephosphate isomerase (TIM): SAT0131_00847.
6) D-Glyceraldehyde 3-phosphate <=> 3-Phospho-D-glyceroyl phosphate. D-Glyceraldehyde 3-phosphate + Orthophosphate + NAD+ <=> 3-Phospho-D-glyceroyl phosphate + NADH + H+ (R01061, EC 1.2.1.12, 1.2.1.59). Catalysed by glyceraldehyde 3-phosphate dehydrogenase (phosphorylating): SAT0131_00844; glyceraldehyde-3-phosphate dehydrogenase (NAD(P)+) (phosphorylating): SAT0131_01789. Alternatively: D-Glyceraldehyde 3-phosphate + Orthophosphate + NADP+ <=> 3-Phospho-D-glyceroyl phosphate + NADPH + H+ (R01063, EC 1.2.1.59). Catalysed by glyceraldehyde-3-phosphate dehydrogenase (NAD(P)+) (phosphorylating): SAT0131_01789.
7) 3-Phospho-D-glyceroyl phosphate <=> 3-Phospho-D-glycerate. ATP + 3-Phospho-D-glycerate <=> ADP + 3-Phospho-D-glyceroyl phosphate (R01512, EC 2.7.2.3). Catalysed by phosphoglycerate kinase: SAT0131_00845.
8) 3-Phospho-D-glycerate <=> 2-Phospho-D-glycerate. 2-Phospho-D-glycerate <=> 3-Phospho-D-glycerate (R01518, EC 5.4.2.11, 5.4.2.12). Catalysed by 2,3-bisphosphoglycerate-dependent phosphoglycerate mutase: SAT0131_00408, SAT0131_02608; 2,3-bisphosphoglycerate-independent phosphoglycerate mutase: SAT0131_00848.
9) 2-Phospho-D-glycerate <=> Phosphoenolpyruvate. 2-Phospho-D-glycerate <=> Phosphoenolpyruvate + H2O (R00658, EC 4.2.1.11). Catalysed by enolase 1/2/3: SAT0131_00849.
10) Phosphoenolpyruvate => Pyruvate. ATP + Pyruvate <=> ADP + Phosphoenolpyruvate (R00200, EC 2.7.1.40). Catalysed by pyruvate kinase: SAT0131_01801.

[Citrate cycle (TCA cycle, Krebs cycle) (module M00009, complete in this genome)]
1) Acetyl-CoA + Oxaloacetate <=> Citrate. Citrate + CoA <=> Acetyl-CoA + H2O + Oxaloacetate (R00351, EC 2.3.3.1, 2.3.3.5). Catalysed by citrate synthase: SAT0131_01797.
2) Citrate => Isocitrate. Citrate <=> cis-Aconitate + H2O (R01325, EC 4.2.1.3). Catalysed by aconitate hydratase: SAT0131_01421. Then: Isocitrate <=> cis-Aconitate + H2O (R01900, EC 4.2.1.3). Catalysed by aconitate hydratase: SAT0131_01421. Alternatively: Citrate <=> Isocitrate (R01324, EC 4.2.1.3). Catalysed by aconitate hydratase: SAT0131_01421.
3) Isocitrate => 2-Oxoglutarate. Isocitrate + NADP+ <=> Oxalosuccinate + NADPH + H+ (R01899, EC 1.1.1.42). Catalysed by isocitrate dehydrogenase: SAT0131_01796. Then: Oxalosuccinate <=> 2-Oxoglutarate + CO2 (R00268, EC 1.1.1.42). Catalysed by isocitrate dehydrogenase: SAT0131_01796. Alternatively: Isocitrate + NADP+ <=> 2-Oxoglutarate + CO2 + NADPH + H+ (R00267, EC 1.1.1.42). Catalysed by isocitrate dehydrogenase: SAT0131_01796.
4) 2-Oxoglutarate + Enzyme N6-(lipoyl)lysine => [Dihydrolipoyllysine-residue succinyltransferase] S-succinyldihydrolipoyllysine. 2-Oxoglutarate + Thiamin diphosphate <=> 3-Carboxy-1-hydroxypropyl-ThPP + CO2 (R00621, EC 1.2.4.2). Catalysed by 2-oxoglutarate dehydrogenase E1 component: SAT0131_01491. Then: 3-Carboxy-1-hydroxypropyl-ThPP + Enzyme N6-(lipoyl)lysine <=> [Dihydrolipoyllysine-residue succinyltransferase] S-succinyldihydrolipoyllysine + Thiamin diphosphate (R03316, EC 1.2.4.2). Catalysed by 2-oxoglutarate dehydrogenase E1 component: SAT0131_01491. Alternatively: 2-Oxoglutarate + Enzyme N6-(lipoyl)lysine <=> [Dihydrolipoyllysine-residue succinyltransferase] S-succinyldihydrolipoyllysine + CO2 (R01700, EC 1.2.4.2). Catalysed by 2-oxoglutarate dehydrogenase E1 component: SAT0131_01491.
5) [Dihydrolipoyllysine-residue succinyltransferase] S-succinyldihydrolipoyllysine => Succinyl-CoA + Enzyme N6-(dihydrolipoyl)lysine. Succinyl-CoA + Enzyme N6-(dihydrolipoyl)lysine <=> CoA + [Dihydrolipoyllysine-residue succinyltransferase] S-succinyldihydrolipoyllysine (R02570, EC 2.3.1.61). Catalysed by 2-oxoglutarate dehydrogenase E2 component (dihydrolipoamide succinyltransferase): SAT0131_01490.
6) Enzyme N6-(dihydrolipoyl)lysine => Enzyme N6-(lipoyl)lysine. Enzyme N6-(dihydrolipoyl)lysine + NAD+ <=> Enzyme N6-(lipoyl)lysine + NADH + H+ (R07618, EC 1.8.1.4). Catalysed by dihydrolipoyl dehydrogenase: SAT0131_01134, SAT0131_01612.
* Alternative to steps 4-5: 2-Oxoglutarate <=> Succinyl-CoA. 2 Reduced ferredoxin + Succinyl-CoA + CO2 + 2 H+ <=> 2 Oxidized ferredoxin + 2-Oxoglutarate + CoA (R01197, EC 1.2.7.11, 1.2.7.3). Catalysed by 2-oxoglutarate/2-oxoacid ferredoxin oxidoreductase subunit alpha: SAT0131_01345; 2-oxoglutarate/2-oxoacid ferredoxin oxidoreductase subunit beta: SAT0131_01346.
7) Succinyl-CoA <=> Succinate. ATP + Succinate + CoA <=> ADP + Orthophosphate + Succinyl-CoA (R00405, EC 6.2.1.5). Catalysed by succinyl-CoA synthetase alpha subunit: SAT0131_01296; succinyl-CoA synthetase beta subunit: SAT0131_01295.
8) Succinate <=> Fumarate. Quinone + Succinate <=> Hydroquinone + Fumarate (R02164, EC 1.3.5.1). Catalysed by succinate dehydrogenase flavoprotein subunit: SAT0131_01191; succinate dehydrogenase iron-sulfur subunit: SAT0131_01192; succinate dehydrogenase cytochrome b subunit: SAT0131_01189.
9) Fumarate <=> (S)-Malate. (S)-Malate <=> Fumarate + H2O (R01082, EC 4.2.1.2). Catalysed by fumarate hydratase, class II: SAT0131_01971.
10) (S)-Malate => Oxaloacetate. (S)-Malate + Quinone <=> Oxaloacetate + Hydroquinone (R00361, EC 1.1.5.4). Catalysed by malate dehydrogenase (quinone): SAT0131_02554, SAT0131_02839.

[Formaldehyde assimilation, ribulose monophosphate pathway (module M00345, complete in this genome)]
1) D-Ribulose 5-phosphate + Formaldehyde <=> D-arabino-Hex-3-ulose 6-phosphate (R05338, EC 4.1.2.43). Catalysed by 3-hexulose-6-phosphate synthase: SAT0131_00631.
2) D-arabino-Hex-3-ulose 6-phosphate <=> D-Fructose 6-phosphate (R05339, EC 5.3.1.27). Catalysed by 6-phospho-3-hexuloisomerase: SAT0131_00632.
3) D-Fructose 6-phosphate => D-Fructose 1,6-bisphosphate. Reaction R00756 (SAT0131_01802), as in step 3 of module M00001.
4) D-Fructose 1,6-bisphosphate <=> D-Glyceraldehyde 3-phosphate. Reaction R01068 (SAT0131_02838, SAT0131_02288), as in step 4 of module M00001.

[Glycine cleavage system (module M00621, complete in this genome)]
1) Glycine + Lipoylprotein <=> [Protein]-S8-aminomethyldihydrolipoyllysine + CO2 (R03425, EC 1.4.4.2). Catalysed by glycine cleavage system P protein (glycine dehydrogenase) subunit 1: SAT0131_01629; glycine cleavage system P protein (glycine dehydrogenase) subunit 2: SAT0131_01628.
2) [Protein]-S8-aminomethyldihydrolipoyllysine + Tetrahydrofolate <=> Dihydrolipoylprotein + 5,10-Methylenetetrahydrofolate + Ammonia (R04125, EC 2.1.2.10). Catalysed by glycine cleavage system T protein (aminomethyltransferase): SAT0131_01630.
3) Dihydrolipoylprotein => Lipoylprotein. Dihydrolipoylprotein + NAD+ <=> Lipoylprotein + NADH + H+ (R03815, EC 1.8.1.4). Catalysed by dihydrolipoyl dehydrogenase: SAT0131_01134, SAT0131_01612.
4) From the substrate of step 2: Glycine + Tetrahydrofolate => Ammonia + 5,10-Methylenetetrahydrofolate. Glycine + Tetrahydrofolate + NAD+ <=> 5,10-Methylenetetrahydrofolate + Ammonia + CO2 + NADH + H+ (R01221, EC 1.4.1.27). Catalysed by glycine cleavage system P protein (glycine dehydrogenase) subunit 1: SAT0131_01629; glycine cleavage system P protein (glycine dehydrogenase) subunit 2: SAT0131_01628; dihydrolipoyl dehydrogenase: SAT0131_01134, SAT0131_01612; glycine cleavage system T protein (aminomethyltransferase): SAT0131_01630; glycine cleavage system H protein: SAT0131_00907.

[Cysteine biosynthesis, serine => cysteine (module M00021, complete in this genome)]
1) L-Serine => O-Acetyl-L-serine. L-Serine + Acetyl-CoA <=> O-Acetyl-L-serine + CoA (R00586, EC 2.3.1.30). Catalysed by serine O-acetyltransferase: SAT0131_00581.
2) O-Acetyl-L-serine + Hydrogen sulfide => L-Cysteine. O-Acetyl-L-serine + Hydrogen sulfide <=> L-Cysteine + Acetate (R00897, EC 2.5.1.47). Catalysed by cysteine synthase: SAT0131_00560.

[Phosphate acetyltransferase-acetate kinase pathway, acetyl-CoA => acetate (module M00579, complete in this genome)]
1) Acetyl-CoA <=> Acetyl phosphate. Acetyl-CoA + Orthophosphate <=> CoA + Acetyl phosphate (R00230, EC 2.3.1.8). Catalysed by phosphate acetyltransferase: SAT0131_00650.
2) Acetyl phosphate <=> Acetate. ATP + Acetate <=> ADP + Acetyl phosphate (R00315, EC 2.7.2.1). Catalysed by acetate kinase: SAT0131_01814.

[Further reactions]
* Acetyl-CoA => Malonyl-CoA. ATP + Acetyl-CoA + HCO3- <=> ADP + Orthophosphate + Malonyl-CoA (R00742, EC 6.4.1.2). Catalysed by acetyl-CoA carboxylase, biotin carboxylase subunit: SAT0131_01620, SAT0131_01702; acetyl-CoA carboxylase carboxyl transferase subunit alpha: SAT0131_01803; acetyl-CoA carboxylase carboxyl transferase subunit beta: SAT0131_01804; acetyl-CoA carboxylase biotin carboxyl carrier protein: SAT0131_01621, SAT0131_01703.
* (S)-3-Hydroxybutanoyl-CoA <=> Acetoacetyl-CoA. (S)-3-Hydroxybutanoyl-CoA + NAD+ <=> Acetoacetyl-CoA + NADH + H+ (R01975, EC 1.1.1.35). Catalysed by 3-hydroxyacyl-CoA dehydrogenase: SAT0131_00219.
* Acetoacetyl-CoA <=> Acetyl-CoA. 2 Acetyl-CoA <=> CoA + Acetoacetyl-CoA (R00238, EC 2.3.1.9). Catalysed by acetyl-CoA C-acetyltransferase: SAT0131_00361, SAT0131_00636.
* Acetyl-CoA <=> Pyruvate. 2 Reduced ferredoxin + Acetyl-CoA + CO2 + 2 H+ <=> 2 Oxidized ferredoxin + Pyruvate + CoA (R01196, EC 1.2.7.11). Catalysed by 2-oxoglutarate/2-oxoacid ferredoxin oxidoreductase subunit alpha: SAT0131_01345; 2-oxoglutarate/2-oxoacid ferredoxin oxidoreductase subunit beta: SAT0131_01346.
* D-Erythrose 4-phosphate + Glycerone phosphate => Sedoheptulose 1,7-bisphosphate. Sedoheptulose 1,7-bisphosphate <=> Glycerone phosphate + D-Erythrose 4-phosphate (R01829, EC 4.1.2.13). Catalysed by fructose-bisphosphate aldolase, class I: SAT0131_02838; fructose-bisphosphate aldolase, class II: SAT0131_02288.
* Pyruvate => Oxaloacetate. ATP + Pyruvate + HCO3- <=> ADP + Orthophosphate + Oxaloacetate (R00344, EC 6.4.1.1). Catalysed by pyruvate carboxylase: SAT0131_01153.
* Hydrogen peroxide => Oxygen. 2 Hydrogen peroxide <=> Oxygen + 2 H2O (R00009, EC 1.11.1.6). Catalysed by catalase: SAT0131_01405.
* Glycine => L-Serine. 5,10-Methylenetetrahydrofolate + Glycine + H2O <=> Tetrahydrofolate + L-Serine (R00945, EC 2.1.2.1). Catalysed by glycine hydroxymethyltransferase: SAT0131_02275.
* (S)-Malate <=> Pyruvate. (S)-Malate + NAD+ <=> Pyruvate + CO2 + NADH + H+ (R00214, EC 1.1.1.38). Catalysed by malate dehydrogenase (oxaloacetate-decarboxylating): SAT0131_01805.
* Acetate => Acetyl-CoA. ATP + Acetate + CoA <=> AMP + Diphosphate + Acetyl-CoA (R00235, EC 6.2.1.1). Catalysed by acetyl-CoA synthetase: SAT0131_01837, SAT0131_02842.
* Formate + Tetrahydrofolate => 10-Formyltetrahydrofolate. Tetrahydrofolate + Formate + ATP <=> ADP + Orthophosphate + 10-Formyltetrahydrofolate (R00943, EC 6.3.4.3). Catalysed by formate--tetrahydrofolate ligase: SAT0131_01836.
* 10-Formyltetrahydrofolate => 5,10-Methenyltetrahydrofolate. 5,10-Methenyltetrahydrofolate + H2O <=> 10-Formyltetrahydrofolate + H+ (R01655, EC 3.5.4.9). Catalysed by methylenetetrahydrofolate dehydrogenase (NADP+) / methenyltetrahydrofolate cyclohydrolase: SAT0131_01099.
* 5,10-Methenyltetrahydrofolate => 5,10-Methylenetetrahydrofolate. 5,10-Methylenetetrahydrofolate + NADP+ <=> 5,10-Methenyltetrahydrofolate + NADPH (R01220, EC 1.5.1.5). Catalysed by methylenetetrahydrofolate dehydrogenase (NADP+) / methenyltetrahydrofolate cyclohydrolase: SAT0131_01099.
* Oxaloacetate => Phosphoenolpyruvate. ATP + Oxaloacetate <=> ADP + Phosphoenolpyruvate + CO2 (R00341, EC 4.1.1.49). Catalysed by phosphoenolpyruvate carboxykinase (ATP): SAT0131_01905.
* 3-Phospho-D-glycerate => 3-Phosphonooxypyruvate. 3-Phospho-D-glycerate + NAD+ <=> 3-Phosphonooxypyruvate + NADH + H+ (R01513, EC 1.1.1.95). Catalysed by D-3-phosphoglycerate dehydrogenase / 2-oxoglutarate reductase: SAT0131_01827.
* D-Ribose 5-phosphate <=> 5-Phospho-alpha-D-ribose 1-diphosphate. ATP + D-Ribose 5-phosphate <=> AMP + 5-Phospho-alpha-D-ribose 1-diphosphate (R01049, EC 2.7.6.1). Catalysed by ribose-phosphate pyrophosphokinase: SAT0131_00546.
* (Z)-But-2-ene-1,2,3-tricarboxylate <=> (2S,3R)-3-Hydroxybutane-1,2,3-tricarboxylate. (2S,3R)-3-Hydroxybutane-1,2,3-tricarboxylate <=> (Z)-But-2-ene-1,2,3-tricarboxylate + H2O (R04425, EC 4.2.1.99). Catalysed by aconitate hydratase A / 2-methylisocitrate dehydratase: SAT0131_01421.
* Pyruvate => Acetyl-CoA. Pyruvate + CoA + NAD+ <=> Acetyl-CoA + CO2 + NADH + H+ (R00209, EC 1.2.1.104). Catalysed by pyruvate dehydrogenase E1 component subunit alpha: SAT0131_01130; pyruvate dehydrogenase E1 component subunit beta: SAT0131_01131; dihydrolipoyl dehydrogenase: SAT0131_01134, SAT0131_01612; pyruvate dehydrogenase E2 component (dihydrolipoyllysine-residue acetyltransferase): SAT0131_01132.
* 2-Oxoglutarate => Succinyl-CoA. 2-Oxoglutarate + CoA + NAD+ <=> Succinyl-CoA + CO2 + NADH + H+ (R08549, EC 1.2.1.105). Catalysed by 2-oxoglutarate dehydrogenase E1 component: SAT0131_01491; dihydrolipoyl dehydrogenase: SAT0131_01134, SAT0131_01612; 2-oxoglutarate dehydrogenase E2 component (dihydrolipoamide succinyltransferase): SAT0131_01490.
* alpha-D-Glucose 6-phosphate <=> beta-D-Fructose 6-phosphate (R02740, EC 5.3.1.9). Catalysed by glucose-6-phosphate isomerase: SAT0131_00995.
* L-Serine => Ammonia + Pyruvate. L-Serine <=> Pyruvate + Ammonia (R00220, EC 4.3.1.17, 4.3.1.19). Catalysed by L-serine dehydratase: SAT0131_02735, SAT0131_02736; threonine dehydratase: SAT0131_01526, SAT0131_02214.
* Ammonia => Carbamoyl phosphate. ATP + Ammonia + HCO3- <=> ADP + Carbamoyl phosphate + H2O (R00150, EC 2.7.2.2). Catalysed by carbamate kinase: SAT0131_01214, SAT0131_02898.
* Formate => CO2. Formate + NAD+ <=> H+ + CO2 + NADH (R00519, EC 1.17.1.9). Catalysed by formate dehydrogenase: SAT0131_00168; formate dehydrogenase major subunit: SAT0131_02488.
* D-Gluconic acid => 6-Phospho-D-gluconate. ATP + D-Gluconic acid <=> ADP + 6-Phospho-D-gluconate (R01737, EC 2.7.1.12). Catalysed by gluconokinase: SAT0131_02704.

[Modules complete in this genome]
* Cysteine biosynthesis, serine => cysteine (M00021)
* Formaldehyde assimilation, ribulose monophosphate pathway (M00345)
* Citrate cycle, first carbon oxidation, oxaloacetate => 2-oxoglutarate (M00010)
* Citrate cycle, second carbon oxidation, 2-oxoglutarate => oxaloacetate (M00011)
* Glycolysis, core module involving three-carbon compounds (M00002)
* Pentose phosphate pathway (Pentose phosphate cycle) (M00004)
* PRPP biosynthesis, ribose-5P => PRPP (M00005)
* Pentose phosphate pathway, oxidative phase, glucose-6P => ribulose-5P (M00006)
* Glycolysis (Embden-Meyerhof pathway), glucose => pyruvate (M00001)
* Pentose phosphate pathway, non-oxidative phase, fructose-6P => ribose-5P (M00007)
* Citrate cycle (TCA cycle, Krebs cycle) (M00009)
* Glycine cleavage system (M00621)
* Phosphate acetyltransferase-acetate kinase pathway, acetyl-CoA => acetate (M00579)
* Pentose phosphate pathway, archaea, fructose-6P => ribose-5P (M00580)
* Pyruvate oxidation, pyruvate => acetyl-CoA (M00307)
